# Lipoic acid metabolism - Staphylococcus aureus subsp. aureus ECT-R 2 (MSSA)
KEGG pathway suc00785
Organism: Staphylococcus aureus subsp. aureus ECT-R 2 (MSSA) (Prokaryotes > Bacteria > Bacilli > Staphylococcus)
The steps and any description are KEGG's general ones. This genome's genes are matched to them by orthology.
Class: Metabolism > Metabolism of cofactors and vitamins

Pyruvate oxidation, pyruvate => acetyl-CoA (module M00307, complete in this genome):
1. Pyruvate + Thiamin diphosphate => 2-(alpha-Hydroxyethyl)thiamine diphosphate. Pyruvate + Thiamin diphosphate <=> 2-(alpha-Hydroxyethyl)thiamine diphosphate + CO2 (R00014, EC 1.2.4.1). Catalysed by pyruvate dehydrogenase E1 component subunit alpha: pdhA (ECTR2_948); pyruvate dehydrogenase E1 component subunit beta: ECTR2_949.
2. 2-(alpha-Hydroxyethyl)thiamine diphosphate + Enzyme N6-(lipoyl)lysine <=> [Dihydrolipoyllysine-residue acetyltransferase] S-acetyldihydrolipoyllysine + Thiamin diphosphate (R03270, EC 1.2.4.1). Catalysed by pyruvate dehydrogenase E1 component subunit alpha: pdhA; pyruvate dehydrogenase E1 component subunit beta: ECTR2_949.
3. [Dihydrolipoyllysine-residue acetyltransferase] S-acetyldihydrolipoyllysine => Acetyl-CoA + Enzyme N6-(dihydrolipoyl)lysine. Acetyl-CoA + Enzyme N6-(dihydrolipoyl)lysine <=> CoA + [Dihydrolipoyllysine-residue acetyltransferase] S-acetyldihydrolipoyllysine (R02569, EC 2.3.1.12). Catalysed by pyruvate dehydrogenase E2 component (dihydrolipoyllysine-residue acetyltransferase): ECTR2_950.
  Alternative to steps 1-3: Pyruvate => Acetyl-CoA. Pyruvate + CoA + NAD+ <=> Acetyl-CoA + CO2 + NADH + H+ (R00209, EC 1.2.1.104). Catalysed by pyruvate dehydrogenase E1 component subunit alpha: pdhA; pyruvate dehydrogenase E1 component subunit beta: ECTR2_949; dihydrolipoyl dehydrogenase: lpdA (ECTR2_1370), lpdA (ECTR2_951); pyruvate dehydrogenase E2 component (dihydrolipoyllysine-residue acetyltransferase): ECTR2_950.
4. Enzyme N6-(dihydrolipoyl)lysine <=> Enzyme N6-(lipoyl)lysine. Enzyme N6-(dihydrolipoyl)lysine + NAD+ <=> Enzyme N6-(lipoyl)lysine + NADH + H+ (R07618, EC 1.8.1.4). Catalysed by dihydrolipoyl dehydrogenase: lpdA.

Glycine cleavage system (module M00621, complete in this genome):
1. Glycine + Lipoylprotein <=> [Protein]-S8-aminomethyldihydrolipoyllysine + CO2 (R03425, EC 1.4.4.2). Catalysed by glycine cleavage system P protein (glycine dehydrogenase) subunit 1: ECTR2_1387; glycine cleavage system P protein (glycine dehydrogenase) subunit 2: ECTR2_1386.
2. [Protein]-S8-aminomethyldihydrolipoyllysine + Tetrahydrofolate <=> Dihydrolipoylprotein + 5,10-Methylenetetrahydrofolate + Ammonia (R04125, EC 2.1.2.10). Catalysed by glycine cleavage system T protein (aminomethyltransferase): gcvT (ECTR2_1388).
3. Dihydrolipoylprotein <=> Lipoylprotein. Dihydrolipoylprotein + NAD+ <=> Lipoylprotein + NADH + H+ (R03815, EC 1.8.1.4). Catalysed by dihydrolipoyl dehydrogenase: lpdA.
4. From the substrate of step 2: Glycine + Tetrahydrofolate => Ammonia + 5,10-Methylenetetrahydrofolate. Glycine + Tetrahydrofolate + NAD+ <=> 5,10-Methylenetetrahydrofolate + Ammonia + CO2 + NADH + H+ (R01221, EC 1.4.1.27). Catalysed by glycine cleavage system P protein (glycine dehydrogenase) subunit 1: ECTR2_1387; glycine cleavage system P protein (glycine dehydrogenase) subunit 2: ECTR2_1386; dihydrolipoyl dehydrogenase: lpdA; glycine cleavage system T protein (aminomethyltransferase): gcvT; glycine cleavage system H protein: gcvH (ECTR2_759).

Lipoic acid biosynthesis, animals and bacteria, octanoyl-ACP => dihydrolipoyl-H => dihydrolipoyl-E2 (module M00883, complete in this genome):
1. Octanoyl-[acp] => [Glycine cleavage system H]-N6-octanoyl-L-lysine. Octanoyl-[acp] + Glycine cleavage system H <=> [Glycine cleavage system H]-N6-octanoyl-L-lysine + Acyl-carrier protein (R12428, EC 2.3.1.181). Catalysed by lipoyl(octanoyl) transferase: ECTR2_1384.
2. [Glycine cleavage system H]-N6-octanoyl-L-lysine => Dihydrolipoylprotein. [Glycine cleavage system H]-N6-octanoyl-L-lysine + [Fe-S] cluster scaffold protein carrying a [4Fe-4S]2+ cluster + 2 S-Adenosyl-L-methionine + 2 Reduced [2Fe-2S] ferredoxin + 8 H+ <=> Dihydrolipoylprotein + [Fe-S] cluster scaffold protein + 2 Hydrogen sulfide + 4 Fe2+ + 2 L-Methionine + 2 5'-Deoxyadenosine + 2 Oxidized [2Fe-2S] ferredoxin (R12424, EC 2.8.1.8). Catalysed by lipoyl synthase: lipA (ECTR2_780).
3. Dihydrolipoylprotein => Enzyme N6-(dihydrolipoyl)lysine. Dihydrolipoylprotein + Lipoyl-carrier protein E2 <=> Glycine cleavage system H + Enzyme N6-(dihydrolipoyl)lysine (R12432, EC 2.3.1.204). Catalysed by lipoyl-[GcvH]:protein N-lipoyltransferase: ECTR2_542.

Further reactions:
  [Lipoyl-carrier protein E2]-N6-octanoyl-L-lysine => Enzyme N6-(dihydrolipoyl)lysine. [Lipoyl-carrier protein E2]-N6-octanoyl-L-lysine + [Fe-S] cluster scaffold protein carrying a [4Fe-4S]2+ cluster + 2 S-Adenosyl-L-methionine + 2 Reduced [2Fe-2S] ferredoxin + 8 H+ <=> Enzyme N6-(dihydrolipoyl)lysine + [Fe-S] cluster scaffold protein + 2 Hydrogen sulfide + 4 Fe2+ + 2 L-Methionine + 2 5'-Deoxyadenosine + 2 Oxidized [2Fe-2S] ferredoxin (R12423, EC 2.8.1.8). Catalysed by lipoyl synthase: lipA.
  Links Enzyme N6-(dihydrolipoyl)lysine + 2-Methylpropanoyl-CoA and [Dihydrolipoyllysine-residue (2-methylpropanoyl)transferase] S-(2-methylpropanoyl)dihydrolipoyllysine. 2-Methylpropanoyl-CoA + Enzyme N6-(dihydrolipoyl)lysine <=> CoA + [Dihydrolipoyllysine-residue (2-methylpropanoyl)transferase] S-(2-methylpropanoyl)dihydrolipoyllysine (R02662, EC 2.3.1.168). Catalysed by 2-oxoisovalerate dehydrogenase E2 component (dihydrolipoyl transacylase): ECTR2_1367.
  Links Enzyme N6-(dihydrolipoyl)lysine + (S)-2-Methylbutanoyl-CoA and [Dihydrolipoyllysine-residue (2-methylpropanoyl)transferase] S-(2-methylbutanoyl)dihydrolipoyllysine. (S)-2-Methylbutanoyl-CoA + Enzyme N6-(dihydrolipoyl)lysine <=> CoA + [Dihydrolipoyllysine-residue (2-methylpropanoyl)transferase] S-(2-methylbutanoyl)dihydrolipoyllysine (R03174, EC 2.3.1.168). Catalysed by 2-oxoisovalerate dehydrogenase E2 component (dihydrolipoyl transacylase): ECTR2_1367.
  Links Enzyme N6-(dihydrolipoyl)lysine + 3-Methylbutanoyl-CoA and [Dihydrolipoyllysine-residue (2-methylpropanoyl)transferase] S-(3-methylbutanoyl)dihydrolipoyllysine. 3-Methylbutanoyl-CoA + Enzyme N6-(dihydrolipoyl)lysine <=> CoA + [Dihydrolipoyllysine-residue (2-methylpropanoyl)transferase] S-(3-methylbutanoyl)dihydrolipoyllysine (R04097, EC 2.3.1.168). Catalysed by 2-oxoisovalerate dehydrogenase E2 component (dihydrolipoyl transacylase): ECTR2_1367.
  2-Oxoglutarate + Thiamin diphosphate => 3-Carboxy-1-hydroxypropyl-ThPP. 2-Oxoglutarate + Thiamin diphosphate <=> 3-Carboxy-1-hydroxypropyl-ThPP + CO2 (R00621, EC 1.2.4.2). Catalysed by 2-oxoglutarate dehydrogenase E1 component: sucA (ECTR2_1270).
  3-Carboxy-1-hydroxypropyl-ThPP + Enzyme N6-(lipoyl)lysine <=> [Dihydrolipoyllysine-residue succinyltransferase] S-succinyldihydrolipoyllysine + Thiamin diphosphate (R03316, EC 1.2.4.2). Catalysed by 2-oxoglutarate dehydrogenase E1 component: sucA.
  Links Thiamin diphosphate + 3-Methyl-2-oxobutanoic acid and 2-Methyl-1-hydroxypropyl-ThPP. 3-Methyl-2-oxobutanoic acid + Thiamin diphosphate <=> 2-Methyl-1-hydroxypropyl-ThPP + CO2 (R07599, EC 1.2.4.4). Catalysed by 2-oxoisovalerate dehydrogenase E1 component subunit alpha: ECTR2_1369; 2-oxoisovalerate dehydrogenase E1 component subunit beta: ECTR2_1368.
  Links 2-Methyl-1-hydroxypropyl-ThPP + Enzyme N6-(lipoyl)lysine and Thiamin diphosphate + [Dihydrolipoyllysine-residue (2-methylpropanoyl)transferase] S-(2-methylpropanoyl)dihydrolipoyllysine. 2-Methyl-1-hydroxypropyl-ThPP + Enzyme N6-(lipoyl)lysine <=> [Dihydrolipoyllysine-residue (2-methylpropanoyl)transferase] S-(2-methylpropanoyl)dihydrolipoyllysine + Thiamin diphosphate (R07600, EC 1.2.4.4). Catalysed by 2-oxoisovalerate dehydrogenase E1 component subunit alpha: ECTR2_1369; 2-oxoisovalerate dehydrogenase E1 component subunit beta: ECTR2_1368.
  Links Thiamin diphosphate + 4-Methyl-2-oxopentanoate and 3-Methyl-1-hydroxybutyl-ThPP. 4-Methyl-2-oxopentanoate + Thiamin diphosphate <=> 3-Methyl-1-hydroxybutyl-ThPP + CO2 (R07601, EC 1.2.4.4). Catalysed by 2-oxoisovalerate dehydrogenase E1 component subunit alpha: ECTR2_1369; 2-oxoisovalerate dehydrogenase E1 component subunit beta: ECTR2_1368.
  Links 3-Methyl-1-hydroxybutyl-ThPP + Enzyme N6-(lipoyl)lysine and Thiamin diphosphate + [Dihydrolipoyllysine-residue (2-methylpropanoyl)transferase] S-(3-methylbutanoyl)dihydrolipoyllysine. 3-Methyl-1-hydroxybutyl-ThPP + Enzyme N6-(lipoyl)lysine <=> [Dihydrolipoyllysine-residue (2-methylpropanoyl)transferase] S-(3-methylbutanoyl)dihydrolipoyllysine + Thiamin diphosphate (R07602, EC 1.2.4.4). Catalysed by 2-oxoisovalerate dehydrogenase E1 component subunit alpha: ECTR2_1369; 2-oxoisovalerate dehydrogenase E1 component subunit beta: ECTR2_1368.
  Links Thiamin diphosphate + (S)-3-Methyl-2-oxopentanoic acid and 2-Methyl-1-hydroxybutyl-ThPP. (S)-3-Methyl-2-oxopentanoic acid + Thiamin diphosphate <=> 2-Methyl-1-hydroxybutyl-ThPP + CO2 (R07603, EC 1.2.4.4). Catalysed by 2-oxoisovalerate dehydrogenase E1 component subunit alpha: ECTR2_1369; 2-oxoisovalerate dehydrogenase E1 component subunit beta: ECTR2_1368.
  Links 2-Methyl-1-hydroxybutyl-ThPP + Enzyme N6-(lipoyl)lysine and Thiamin diphosphate + [Dihydrolipoyllysine-residue (2-methylpropanoyl)transferase] S-(2-methylbutanoyl)dihydrolipoyllysine. 2-Methyl-1-hydroxybutyl-ThPP + Enzyme N6-(lipoyl)lysine <=> [Dihydrolipoyllysine-residue (2-methylpropanoyl)transferase] S-(2-methylbutanoyl)dihydrolipoyllysine + Thiamin diphosphate (R07604, EC 1.2.4.4). Catalysed by 2-oxoisovalerate dehydrogenase E1 component subunit alpha: ECTR2_1369; 2-oxoisovalerate dehydrogenase E1 component subunit beta: ECTR2_1368.
  [Dihydrolipoyllysine-residue succinyltransferase] S-glutaryldihydrolipoyllysine => Enzyme N6-(dihydrolipoyl)lysine + Glutaryl-CoA. Glutaryl-CoA + Enzyme N6-(dihydrolipoyl)lysine <=> CoA + [Dihydrolipoyllysine-residue succinyltransferase] S-glutaryldihydrolipoyllysine (R02571, EC 2.3.1.61). Catalysed by 2-oxoglutarate dehydrogenase E2 component (dihydrolipoamide succinyltransferase): sucB (ECTR2_1269).
  [Dihydrolipoyllysine-residue succinyltransferase] S-succinyldihydrolipoyllysine => Succinyl-CoA + Enzyme N6-(dihydrolipoyl)lysine. Succinyl-CoA + Enzyme N6-(dihydrolipoyl)lysine <=> CoA + [Dihydrolipoyllysine-residue succinyltransferase] S-succinyldihydrolipoyllysine (R02570, EC 2.3.1.61). Catalysed by 2-oxoglutarate dehydrogenase E2 component (dihydrolipoamide succinyltransferase): sucB.
  (R)-Lipoate => Lipoyl-AMP. ATP + (R)-Lipoate <=> Diphosphate + Lipoyl-AMP (R07770, EC 6.3.1.20). Catalysed by lipoate---protein ligase: ECTR2_287, ECTR2_884.
  Octanoic acid => [Lipoyl-carrier protein E2]-N6-octanoyl-L-lysine. ATP + Octanoic acid + Lipoyl-carrier protein E2 <=> [Lipoyl-carrier protein E2]-N6-octanoyl-L-lysine + AMP + Diphosphate (R12429, EC 6.3.1.20). Catalysed by lipoate---protein ligase: ECTR2_287, ECTR2_884.
  (R)-Lipoate => Lipoylprotein. ATP + (R)-Lipoate + Glycine cleavage system H <=> Lipoylprotein + AMP + Diphosphate (R12433, EC 6.3.1.20). Catalysed by lipoate---protein ligase: ECTR2_287, ECTR2_884.
  Dihydrolipoate => Dihydrolipoyl-AMP. ATP + Dihydrolipoate <=> Dihydrolipoyl-AMP + Diphosphate (R12434). Catalysed by lipoate---protein ligase: ECTR2_287, ECTR2_884.
  (R)-Lipoate => Enzyme N6-(lipoyl)lysine. ATP + (R)-Lipoate + Lipoyl-carrier protein E2 <=> Enzyme N6-(lipoyl)lysine + AMP + Diphosphate (R12449, EC 6.3.1.20). Catalysed by lipoate---protein ligase: ECTR2_287, ECTR2_884.

Modules complete in this genome:
  Glycine cleavage system (M00621)
  Pyruvate oxidation, pyruvate => acetyl-CoA (M00307)
  Lipoic acid biosynthesis, animals and bacteria, octanoyl-ACP => dihydrolipoyl-H => dihydrolipoyl-E2 (M00883)
